Organism: Bos taurus
Category: Metabolic
Propagated by homology from PW042973

Description
A triglyceride (TG, triacylglycerol, TAG, or triacylglyceride) is an ester derived from glycerol and three fatty acids. Triglycerides are the main constituents of body fat in humans and other animals, as well as vegetable fat. They are also present in the blood to enable the bidirectional transference of adipose fat and blood glucose from the liver, and are a major component of human skin oils. (Wikipedia) De novo biosynthesis of triglycerides is also known as the phosphatidic acid pathway, and it is mainly associated with the liver and adipose tissue. All membrane-localized enzymes are coloured dark green in the image. First, dihydroxyacetone phosphate (or glycerone phosphate) from glycolysis is used by the cytosolic enzyme glycerol-3-phosphate dehydrogenase [NAD(+)] to synthesize sn-glycerol 3-phosphate. Second, the mitochondrial outer membrane enzyme glycerol-3-phosphate acyltransferase esterifies an acyl-group to the sn-1 position of sn-glycerol 3-phosphate to form 1-acyl-sn-glycerol 3-phosphate (lysophosphatidic acid or LPA). The next three steps are localized to the endoplasmic reticulum membrane. The enzyme 1-acyl-sn-glycerol-3-phosphate acyltransferase converts LPA into phosphatidic acid (1,2-diacyl-sn-glycerol 3-phosphate) by esterifying an acyl-group to the sn-2 position of the glycerol backbone. Next, magnesium-dependent phosphatidate phosphatase catalyzes the conversion of phosphatidic acid into diacylglycerol. Last, the enzyme diacylglycerol O-acyltransferase synthesizes triacylglycerol from diacylglycerol and a fatty acyl-CoA.

Reactions among these elements
1. Dihydroxyacetone phosphate + NADH => Glycerol 3-phosphate + NAD; enzyme: Glycerol-3-phosphate dehydrogenase [NAD(+)], cytoplasmic (GPD1)
2. Isodocosanoyl-CoA + Glycerol 3-phosphate => Coenzyme A + LysoPA(i-22:0/0:0); enzyme: Glycerol-3-phosphate acyltransferase (GNPAT)
3. LysoPA(i-22:0/0:0) + Anteisoheneicosanoyl-CoA => Coenzyme A + PA(i-22:0/a-21:0); enzyme: 1-Acyl-sn-glycerol-3-phosphate acyltransferase
4. PA(i-22:0/a-21:0) + Water => DG(i-22:0/a-21:0/0:0) + Phosphate; enzyme: Phosphatidate phosphatase
5. DG(i-22:0/a-21:0/0:0) + Isoeicosanoyl-CoA => TG(i-22:0/a-21:0/i-20:0) + Coenzyme A; enzyme: Diacylglycerol O-acyltransferase

Proteins
Glycerol-3-phosphate dehydrogenase [NAD(+)], cytoplasmic (GPD1, Q5EA88)

Metabolites
Anteisoheneicosanoyl-CoA; Coenzyme A; DG(i-22:0/a-21:0/0:0); Dihydroxyacetone phosphate; Glycerol 3-phosphate; Hydrogen Ion; Isodocosanoyl-CoA; Isoeicosanoyl-CoA; LysoPA(i-22:0/0:0); NAD; NADH; PA(i-22:0/a-21:0); Phosphate; TG(i-22:0/a-21:0/i-20:0); Water

Pathway: De Novo Triacylglycerol Biosynthesis TG(i-22:0/a-21:0/i-20:0) (PW167063)